Path2Models BMID000000140287: Terpenoid backbone biosynthesis
Organism: Saccharomonospora viridis (strain ATCC 15386 / DSM 43017 / JCM 3036 / NBRC 12207 / P101)
19 reactions and 35 genes.
The model assigns no subsystems; reactions are grouped by the KEGG pathway of their KEGG reaction, so a group may be only a fragment of its pathway. Arrows are two-way because the pipeline did not curate directions.

- CoA + acetoacetyl-CoA(4-) <-> 2 acetyl-CoA(4-) in the intracellular. Acetyl-CoA:acetyl-CoA C-acetyltransferase (EC 2.3.1.16, 2.3.1.9), encoded by Svir_18000 or Svir_18950 or Svir_20230 or Svir_28550 or Svir_30250 or Svir_31900 or Svir_38960.
- H(+) + pyruvate + D-glyceraldehyde 3-phosphate <-> CO(2) + 1-deoxy-D-xylulose 5-phosphate(2-) in the intracellular. 1-Deoxy-D-xylulose-5-phosphate pyruvate-lyase (carboxylating) (EC 2.2.1.7), encoded by Svir_24150 or MetaCyc_GHAV_2402_MONOMER.
- H(+) + NADPH + 1-deoxy-D-xylulose 5-phosphate(2-) <-> 2-C-methyl-D-erythritol 4-phosphate(2-) + NADP(+) in the intracellular. 1-Deoxy-D-xylulose-5-phosphate isomeroreductase (EC 1.1.1.267), encoded by Svir_09980 or MetaCyc_GHAV_997_MONOMER.
- H(+) + diphosphate(3-) + 4-CDP-2-C-methyl-D-erythritol(2-) <-> H(+) + 2-C-methyl-D-erythritol 4-phosphate(2-) + CTP(3-) in the intracellular. CTP: 2-C-Methyl-D-erythritol 4-phosphate cytidylyltransferase (EC 2.7.7.60), encoded by Svir_10580 or Svir_35100 or MetaCyc_GHAV_1057_MONOMER.
- Dimethylallyl diphosphate + H2O + NADP(+) <-> H(+) + NADPH + 1-hydroxy-2-methyl-2-(E)-butenyl 4-diphosphate in the intracellular. dimethyallyl diphosphate:NADP+ oxidoreductase (EC 1.17.1.2), encoded by Svir_31480 or MetaCyc_GHAV_3135_MONOMER.
- H(+) + 2-C-methyl-D-erythritol 2,4-cyclic diphosphate(2-) + 2 reduced ferredoxin <-> 2 oxidized ferredoxin + H2O + 1-hydroxy-2-methyl-2-(E)-butenyl 4-diphosphate in the intracellular. (E)-4-hydroxy-3-methylbut-2-en-1-yl-diphosphate:oxidized ferredoxin oxidoreductase (hydrating) (EC 1.17.7.1), encoded by Svir_10000 or MetaCyc_GHAV_999_MONOMER.
- Dimethylallyl diphosphate + H2O + NAD(+) <-> H(+) + NADH(2-) + 1-hydroxy-2-methyl-2-(E)-butenyl 4-diphosphate in the intracellular. R08210 (EC 1.17.1.2), encoded by Svir_31480.
- H2O + NADP(+) + Isopentenyl diphosphate <-> H(+) + NADPH + 1-hydroxy-2-methyl-2-(E)-butenyl 4-diphosphate in the intracellular. isopentenyl-diphosphate:NAD(P)+ oxidoreductase (EC 1.17.1.2), encoded by Svir_31480 or MetaCyc_GHAV_3135_MONOMER.
- H2O + NAD(+) + Isopentenyl diphosphate <-> H(+) + NADH(2-) + 1-hydroxy-2-methyl-2-(E)-butenyl 4-diphosphate in the intracellular. isopentenyl-diphosphate:NAD+ oxidoreductase (EC 1.17.1.2), encoded by Svir_31480.
- H(+) + Geranylgeranyl diphosphate + 3 NADPH <-> 3 NADP(+) + Phytyl diphosphate in the intracellular. geranylgeranyl reductase (EC 1.3.1.83), encoded by MetaCyc_GHAV_315_MONOMER.
- H(+) + 4-CDP-2-C-methyl-D-erythritol 2-phosphate + ADP <-> 4-CDP-2-C-methyl-D-erythritol(2-) + ATP in the intracellular. ATP:4-(Cytidine 5'-diphospho)-2-C-methyl-D-erythritol 2-phosphotransferase (EC 2.7.1.148), encoded by Svir_32440 or MetaCyc_GHAV_3231_MONOMER.
- 4-CDP-2-C-methyl-D-erythritol 2-phosphate <-> 2-C-methyl-D-erythritol 2,4-cyclic diphosphate(2-) + CMP in the intracellular. 2-Phospho-4-(cytidine 5'-diphospho)-2-C-methyl-D-erythritol CMP-lyase (cyclizing) (EC 4.6.1.12), encoded by Svir_35110 or MetaCyc_GHAV_3496_MONOMER.
- Dimethylallyl diphosphate <-> Isopentenyl diphosphate in the intracellular. Isopentenyl-diphosphate delta3-delta2-isomerase (EC 5.3.3.2), encoded by Svir_37460 or MetaCyc_GHAV_3730_MONOMER.
- Dimethylallyl diphosphate + Isopentenyl diphosphate <-> Geranyl diphosphate + diphosphate(3-) in the intracellular. GPPSYN-RXN (EC 2.5.1.1, 2.5.1.10, 2.5.1.29), encoded by Svir_23090 or Svir_27930.
- 3 H(+) + Geranyl diphosphate + Isopentenyl diphosphate <-> diphosphate(3-) + (2Z,6E)-Farnesyl diphosphate in the intracellular. Z-farnesyl diphosphate synthase (EC 2.5.1.68), encoded by Svir_31580.
- Geranyl diphosphate + Isopentenyl diphosphate <-> diphosphate(3-) + Farnesyl diphosphate in the intracellular. Geranyl-diphosphate:isopentenyl-diphosphate geranyltrans-transferase (EC 2.5.1.1, 2.5.1.10, 2.5.1.29), encoded by Svir_23090 or Svir_27930.
- Farnesyl diphosphate + 8 Isopentenyl diphosphate <-> 8 diphosphate(3-) + Undecaprenyl diphosphate in the intracellular. (2E,6E)-farnesyl-diphosphate:isopentenyl-diphosphate cistransferase (adding 8 isopentenyl units) (EC 2.5.1.31), encoded by Svir_13650 or MetaCyc_GHAV_3145_MONOMER or MetaCyc_GHAV_1363_MONOMER.
- Farnesyl diphosphate + Isopentenyl diphosphate <-> diphosphate(3-) + Geranylgeranyl diphosphate in the intracellular. trans,trans-Farnesyl-diphosphate:isopentenyl-diphosphate farnesyltranstransferase (EC 2.5.1.29), encoded by Svir_23090 or Svir_27930 or MetaCyc_GHAV_330_MONOMER or MetaCyc_GHAV_2296_MONOMER or MetaCyc_GHAV_2780_MONOMER.
- Farnesyl diphosphate + 4 Isopentenyl diphosphate <-> 4 diphosphate(3-) + all-trans-Heptaprenyl diphosphate in the intracellular. (2E,6E)-farnesyl-diphosphate:isopentenyl-diphosphate farnesyltranstransferase (adding 4 isopentenyl units) (EC 2.5.1.30), encoded by Svir_03300.

Genes: Svir_18000, Svir_18950, Svir_20230, Svir_28550, Svir_30250, Svir_31900, Svir_38960, Svir_24150, MetaCyc_GHAV_2402_MONOMER, Svir_09980, MetaCyc_GHAV_997_MONOMER, Svir_10580, Svir_35100, MetaCyc_GHAV_1057_MONOMER, Svir_32440, MetaCyc_GHAV_3231_MONOMER, Svir_35110, MetaCyc_GHAV_3496_MONOMER, Svir_10000, MetaCyc_GHAV_999_MONOMER, Svir_31480, MetaCyc_GHAV_3135_MONOMER, Svir_37460, MetaCyc_GHAV_3730_MONOMER, Svir_23090, Svir_27930, Svir_31580, Svir_13650, MetaCyc_GHAV_3145_MONOMER, MetaCyc_GHAV_1363_MONOMER, MetaCyc_GHAV_330_MONOMER, MetaCyc_GHAV_2296_MONOMER, MetaCyc_GHAV_2780_MONOMER, Svir_03300, MetaCyc_GHAV_315_MONOMER